Chloroalkane and chloroalkene degradation in Levilactobacillus brevis
Subsystem of 1580.66 (emmamglass/ProbioticsAndWomensHealth), a genome-scale metabolic model of Levilactobacillus brevis. It holds 7 reactions and 11 genes.
The model file names no subsystems; reactions are grouped by the subsystem or pathway that their identifiers have in BiGG, VMH, KEGG or MetaCyc, so a group may be only a fragment of its pathway.
Identifiers like dia:Dtpsy_1592 are KEGG genes, often of other species, which seem to stand in for this genome's matching genes.

- cis-1,3-Dichloropropene + H2O <=> cis-3-Chloro-2-propene-1-ol + H+ + Cl- in the cytosol. cis-1,3-Dichloropropene chlorohydrolase (EC 3.8.1.5), encoded by dia:Dtpsy_1592.
- Dutch liquid + H2O <=> 2-Chloroethanol + H+ + Cl- in the cytosol. 1,2-Dichloroethane halidohydrolase (EC 3.8.1.5), encoded by dia:Dtpsy_1592.
- trans-1,3-Dichloropropene + H2O <=> trans-3-Chloro-2-propene-1-ol + H+ + Cl- in the cytosol. trans-1,3-Dichloropropene chlorohydrolase (EC 3.8.1.5), encoded by dia:Dtpsy_1592.
- NAD + cis-3-Chloro-2-propene-1-ol <=> cis-3-Chloroallyl aldehyde + NADH + H+ in the cytosol. cis-3-Chloro-2-propene-1-ol:NAD+ oxidoreductase (EC 1.1.1.1), encoded by lbk:LVISKB_0260 or lbr:LVIS_0119 or lre:Lreu_1589 or lpj:JDM1_0090 or lbr:LVIS_1019 or lca:LSEI_2787 or spei:EHW89_08225 or reh:H16_B1699.
- H2O + cis-3-Chloroallyl aldehyde => cis-3-Chloroacrylic acid + 3 H+ in the cytosol. rxn06890 (EC 1.2.1.3), encoded by bxe:Bxe_A0172.
- Ethyne + H2O + ATP + H+ + Reducedferredoxin <=> Ethylene + ADP + Phosphate + Oxidizedferredoxin in the cytosol. Reduced Ferredoxin:Acetylene Oxidoreductase (Atp-Hydrolysing) (EC 1.18.6.1), encoded by mig:Metig_1419.
- 2-Chloroethanal + H2O + NAD <=> Chloroacetic acid + NADH + 2 H+ in the cytosol. Chloroacetaldehyde:NAD+ oxidoreductase (EC 1.2.1.-, 1.2.1.3), encoded by bxe:Bxe_A0172.

Genes: dia:Dtpsy_1592, lbk:LVISKB_0260, lbr:LVIS_0119, lre:Lreu_1589, lpj:JDM1_0090, lbr:LVIS_1019, lca:LSEI_2787, spei:EHW89_08225, reh:H16_B1699, mig:Metig_1419, bxe:Bxe_A0172